# Biosynthesis of amino acids - Chlamydia trachomatis RC-L2(s)/3
KEGG pathway ctrw01230
Organism: Chlamydia trachomatis RC-L2(s)/3 (Prokaryotes > Bacteria > Chlamydiota > Chlamydia)
Derived from the reference map by orthology, which does not show that the pathway is active here.
Class: Pathway map

This map presents a modular architecture of the biosynthesis pathways of twenty amino acids, which may be viewed as consisting of the core part and its extensions. The core part is the KEGG module for conversion of three-carbon compounds from glyceraldehyde-3P to pyruvate, together with the pathways around serine and glycine. This KEGG module is the most conserved one in the KEGG MODULE database and is found in almost all the completely sequenced genomes. The extensions are the pathways containing the reaction modules RM001, RM033, RM032, and RM002 for biosynthesis of branched-chain amino acids (left) and basic amino acids (bottom), and the pathways for biosynthesis of histidine and aromatic amino acids (top right). It is interesting to note that the so-called essential amino acids that cannot be synthesized in human and other organisms generally appear in these extensions. Furthermore, the bottom extension of basic amino acids appears to be most divergent containing multiple pathways for lysine biosynthesis and multiple gene sets for arginine biosynthesis.

## Shikimate pathway, phosphoenolpyruvate + erythrose-4P => chorismate (module M00022, complete in this genome)
(1) Phosphoenolpyruvate + D-Erythrose 4-phosphate => 2-Dehydro-3-deoxy-D-arabino-heptonate 7-phosphate. Phosphoenolpyruvate + D-Erythrose 4-phosphate + H2O <=> 2-Dehydro-3-deoxy-D-arabino-heptonate 7-phosphate + Orthophosphate (R01826, EC 2.5.1.54). Catalysed by 3-deoxy-7-phosphoheptulonate synthase: CTRC3_02020.
(2) 2-Dehydro-3-deoxy-D-arabino-heptonate 7-phosphate => 3-Dehydroquinate. 2-Dehydro-3-deoxy-D-arabino-heptonate 7-phosphate <=> 3-Dehydroquinate + Orthophosphate (R03083, EC 4.2.3.4). Catalysed by 3-dehydroquinate synthase: aroB (CTRC3_01955).
(3) 3-Dehydroquinate => 3-Dehydroshikimate. 3-Dehydroquinate <=> 3-Dehydroshikimate + H2O (R03084, EC 4.2.1.10). Catalysed by 3-dehydroquinate dehydratase / shikimate dehydrogenase: aroDE (CTRC3_01960).
(4) 3-Dehydroshikimate => Shikimate. Shikimate + NADP+ <=> 3-Dehydroshikimate + NADPH + H+ (R02413, EC 1.1.1.25). Catalysed by 3-dehydroquinate dehydratase / shikimate dehydrogenase: aroDE.
(5) Shikimate => Shikimate 3-phosphate. ATP + Shikimate <=> ADP + Shikimate 3-phosphate (R02412, EC 2.7.1.71). Catalysed by shikimate kinase: CTRC3_01945.
(6) Shikimate 3-phosphate => 5-O-(1-Carboxyvinyl)-3-phosphoshikimate. Phosphoenolpyruvate + Shikimate 3-phosphate <=> Orthophosphate + 5-O-(1-Carboxyvinyl)-3-phosphoshikimate (R03460, EC 2.5.1.19). Catalysed by 3-phosphoshikimate 1-carboxyvinyltransferase: CTRC3_01940.
(7) 5-O-(1-Carboxyvinyl)-3-phosphoshikimate => Chorismate. 5-O-(1-Carboxyvinyl)-3-phosphoshikimate <=> Chorismate + Orthophosphate (R01714, EC 4.2.3.5). Catalysed by chorismate synthase: CTRC3_01950.

## Glycolysis, core module involving three-carbon compounds (module M00002, complete in this genome)
(1) Glycerone phosphate <=> D-Glyceraldehyde 3-phosphate. D-Glyceraldehyde 3-phosphate <=> Glycerone phosphate (R01015, EC 5.3.1.1). Catalysed by triosephosphate isomerase (TIM): tpiA (CTRC3_01720).
(2) D-Glyceraldehyde 3-phosphate <=> 3-Phospho-D-glyceroyl phosphate. D-Glyceraldehyde 3-phosphate + Orthophosphate + NAD+ <=> 3-Phospho-D-glyceroyl phosphate + NADH + H+ (R01061, EC 1.2.1.12). Catalysed by glyceraldehyde 3-phosphate dehydrogenase (phosphorylating): CTRC3_02700.
(3) 3-Phospho-D-glyceroyl phosphate <=> 3-Phospho-D-glycerate. ATP + 3-Phospho-D-glycerate <=> ADP + 3-Phospho-D-glyceroyl phosphate (R01512, EC 2.7.2.3). Catalysed by phosphoglycerate kinase: pgk (CTRC3_03700).
(4) 3-Phospho-D-glycerate <=> 2-Phospho-D-glycerate. 2-Phospho-D-glycerate <=> 3-Phospho-D-glycerate (R01518, EC 5.4.2.11). Catalysed by 2,3-bisphosphoglycerate-dependent phosphoglycerate mutase: CTRC3_03855.
(5) 2-Phospho-D-glycerate <=> Phosphoenolpyruvate. 2-Phospho-D-glycerate <=> Phosphoenolpyruvate + H2O (R00658, EC 4.2.1.11). Catalysed by enolase 1/2/3: eno (CTRC3_03115).
(6) Phosphoenolpyruvate => Pyruvate. ATP + Pyruvate <=> ADP + Phosphoenolpyruvate (R00200, EC 2.7.1.40). Catalysed by pyruvate kinase: CTRC3_01745.

## Pentose phosphate pathway, non-oxidative phase, fructose-6P => ribose-5P (module M00007, complete in this genome)
(1) D-Fructose 6-phosphate + D-Glyceraldehyde 3-phosphate <=> D-Erythrose 4-phosphate + D-Xylulose 5-phosphate (R01067, EC 2.2.1.1). Catalysed by transketolase: CTRC3_04015.
(2) D-Erythrose 4-phosphate + D-Fructose 6-phosphate <=> Sedoheptulose 7-phosphate + D-Glyceraldehyde 3-phosphate. Sedoheptulose 7-phosphate + D-Glyceraldehyde 3-phosphate <=> D-Erythrose 4-phosphate + D-Fructose 6-phosphate (R08575, EC 2.2.1.2). Catalysed by transaldolase: CTRC3_01625.
(3) Sedoheptulose 7-phosphate + D-Glyceraldehyde 3-phosphate <=> D-Ribose 5-phosphate + D-Xylulose 5-phosphate (R01641, EC 2.2.1.1). Catalysed by transketolase: CTRC3_04015.
(4) D-Xylulose 5-phosphate <=> D-Ribulose 5-phosphate. D-Ribulose 5-phosphate <=> D-Xylulose 5-phosphate (R01529, EC 5.1.3.1). Catalysed by ribulose-phosphate 3-epimerase: CTRC3_00640.
(5) D-Ribulose 5-phosphate <=> D-Ribose 5-phosphate. D-Ribose 5-phosphate <=> D-Ribulose 5-phosphate (R01056, EC 5.3.1.6). Catalysed by ribose 5-phosphate isomerase A: CTRC3_01115.

## Lysine biosynthesis, DAP aminotransferase pathway, aspartate => lysine (module M00527, partly present)
(1) L-Aspartate => 4-Phospho-L-aspartate. ATP + L-Aspartate <=> ADP + 4-Phospho-L-aspartate (R00480, EC 2.7.2.4). Catalysed by aspartate kinase: CTRC3_01920.
(2) 4-Phospho-L-aspartate => L-Aspartate 4-semialdehyde. L-Aspartate 4-semialdehyde + Orthophosphate + NADP+ <=> 4-Phospho-L-aspartate + NADPH + H+ (R02291, EC 1.2.1.11). Catalysed by aspartate-semialdehyde dehydrogenase: CTRC3_01925.
(3) L-Aspartate 4-semialdehyde => (2S,4S)-4-Hydroxy-2,3,4,5-tetrahydrodipicolinate. L-Aspartate 4-semialdehyde + Pyruvate <=> (2S,4S)-4-Hydroxy-2,3,4,5-tetrahydrodipicolinate + H2O (R10147, EC 4.3.3.7). Catalysed by 4-hydroxy-tetrahydrodipicolinate synthase: CTRC3_01915.
(4) (2S,4S)-4-Hydroxy-2,3,4,5-tetrahydrodipicolinate => 2,3,4,5-Tetrahydrodipicolinate. 2,3,4,5-Tetrahydrodipicolinate + NAD+ + H2O <=> (2S,4S)-4-Hydroxy-2,3,4,5-tetrahydrodipicolinate + NADH + H+ (R04198, EC 1.17.1.8). Catalysed by 4-hydroxy-tetrahydrodipicolinate reductase: CTRC3_01930. Alternatively: 2,3,4,5-Tetrahydrodipicolinate + NADP+ + H2O <=> (2S,4S)-4-Hydroxy-2,3,4,5-tetrahydrodipicolinate + NADPH + H+ (R04199, EC 1.17.1.8). Catalysed by 4-hydroxy-tetrahydrodipicolinate reductase: CTRC3_01930.
(5) 2,3,4,5-Tetrahydrodipicolinate => LL-2,6-Diaminoheptanedioate. LL-2,6-Diaminoheptanedioate + 2-Oxoglutarate <=> 2,3,4,5-Tetrahydrodipicolinate + L-Glutamate + H2O (R07613, EC 2.6.1.83). Catalysed by LL-diaminopimelate aminotransferase: CTRC3_02060.
(6) LL-2,6-Diaminoheptanedioate <=> meso-2,6-Diaminoheptanedioate (R02735, EC 5.1.1.7). Catalysed by diaminopimelate epimerase: dapF (CTRC3_02275).
(7) meso-2,6-Diaminoheptanedioate => L-Lysine. Reaction R00451. No gene is listed for this step.

## Further reactions
- Indoleglycerol phosphate => L-Tryptophan. L-Serine + Indoleglycerol phosphate <=> L-Tryptophan + D-Glyceraldehyde 3-phosphate + H2O (R02722, EC 4.2.1.20). Catalysed by tryptophan synthase alpha chain: CTRC3_00910; tryptophan synthase beta chain: CTRC3_00905.
- D-Fructose 6-phosphate <=> D-Fructose 1,6-bisphosphate. ATP + D-Fructose 6-phosphate <=> ADP + D-Fructose 1,6-bisphosphate (R00756, EC 2.7.1.11). Catalysed by 6-phosphofructokinase 1: CTRC3_01075.
- D-Fructose 1,6-bisphosphate <=> D-Glyceraldehyde 3-phosphate. D-Fructose 1,6-bisphosphate <=> Glycerone phosphate + D-Glyceraldehyde 3-phosphate (R01068, EC 4.1.2.13). Catalysed by fructose-bisphosphate aldolase, class I: CTRC3_01125.
- Phenylpyruvate => L-Phenylalanine. L-Phenylalanine + 2-Oxoglutarate <=> Phenylpyruvate + L-Glutamate (R00694, EC 2.6.1.1). Catalysed by aspartate aminotransferase: CTRC3_03390.
- 3-(4-Hydroxyphenyl)pyruvate => L-Tyrosine. L-Tyrosine + 2-Oxoglutarate <=> 3-(4-Hydroxyphenyl)pyruvate + L-Glutamate (R00734, EC 2.6.1.1). Catalysed by aspartate aminotransferase: CTRC3_03390.
- L-Aspartate <=> Oxaloacetate. L-Aspartate + 2-Oxoglutarate <=> Oxaloacetate + L-Glutamate (R00355, EC 2.6.1.1). Catalysed by aspartate aminotransferase: CTRC3_03390.
- Glycine <=> L-Serine. 5,10-Methylenetetrahydrofolate + Glycine + H2O <=> Tetrahydrofolate + L-Serine (R00945, EC 2.1.2.1). Catalysed by glycine hydroxymethyltransferase: CTRC3_02285.

## Modules complete in this genome
- Shikimate pathway, phosphoenolpyruvate + erythrose-4P => chorismate (M00022)
- Glycolysis, core module involving three-carbon compounds (M00002)
- Pentose phosphate pathway, non-oxidative phase, fructose-6P => ribose-5P (M00007)
